One subsystem of KBase model GCF_000009845.1, a genome-scale metabolic model of Onion yellows phytoplasma OY-M: 4 reactions.
The model file names no subsystems; reactions are grouped by the subsystem or pathway that their identifiers have in BiGG, VMH, KEGG or MetaCyc, so a group may be only a fragment of its pathway.

1. fatty-acid--CoA ligase (tetradecenoate), peroxisomal
   PPi + AMP + Tetradecenoyl-CoA → ATP + CoA + tetradecenoate  (cytosol)

2. FabH, EC 2.3.1.180
   CoA + CO2 + Acetoacetyl-ACP → Acetyl-CoA + Malonyl-acyl-carrierprotein-  (cytosol)

3. fatty-acyl-ACP synthase (n-C16:1ACP), mitochondrial
   3 H2O + 3 NADP + CO2 + ACP + Hexadecenoyl-ACP → 3 NADPH + O2 + 2 H+ + Myristoyl-ACP + Malonyl-acyl-carrierprotein-  (cytosol)

4. fatty-acyl-ACP synthase (n-C14:0ACP), mitochondrial
   H2O + 2 NADP + CO2 + Myristoyl-ACP + ACP → 2 NADPH + 2 H+ + Dodecanoyl-ACP + Malonyl-acyl-carrierprotein-  (cytosol)

Subsystem: Fatty acid biosynthesis